Cardiolipin Biosynthesis CL(10:0/a-13:0/19:0/19:0) (SMP0179285)

Organism: Homo sapiens
Category: Metabolic

Summary
Cardiolipin (CL) is an important component of the inner mitochondrial membrane where it constitutes about 20% of the total lipid composition. It is essential for the optimal function of numerous enzymes that are involved in mitochondrial energy metabolism (Wikipedia). Cardiolipin biosynthesis occurs mainly in the mitochondria, but there also exists an alternative synthesis route for CDP-diacylglycerol that takes place in the endoplasmic reticulum. This second route may supplement this pathway. All membrane-localized enzymes are coloured dark green in the image. First, dihydroxyacetone phosphate (or glycerone phosphate) from glycolysis is used by the cytosolic enzyme glycerol-3-phosphate dehydrogenase [NAD(+)] to synthesize sn-glycerol 3-phosphate. Second, the mitochondrial outer membrane enzyme glycerol-3-phosphate acyltransferase esterifies an acyl-group to the sn-1 position of sn-glycerol 3-phosphate to form 1-acyl-sn-glycerol 3-phosphate (lysophosphatidic acid or LPA). Third, the enzyme 1-acyl-sn-glycerol-3-phosphate acyltransferase converts LPA into phosphatidic acid (PA or 1,2-diacyl-sn-glycerol 3-phosphate) by esterifying an acyl-group to the sn-2 position of the glycerol backbone. PA is then transferred to the inner mitochondrial membrane to continue cardiolipin synthesis. Fourth, magnesium-dependent phosphatidate cytidylyltransferase catalyzes the conversion of PA into CDP-diacylglycerol. Fifth, CDP-diacylglycerol--glycerol-3-phosphate 3-phosphatidyltransferase synthesizes phosphatidylglycerophosphate (PGP). Sixth, phosphatidylglycerophosphatase and protein-tyrosine phosphatase dephosphorylates PGP to form phosphatidylglycerol (PG). Last, cardiolipin synthase catalyzes the synthesis of cardiolipin by transferring a phosphatidyl group from a second CDP-diacylglycerol to PG. It requires a divalent metal cation cofactor.

Reactions among these elements
1. Dihydroxyacetone phosphate + NADH => Glycerol 3-phosphate + NAD; catalyst: Glycerol-3-phosphate dehydrogenase [NAD(+)], cytoplasmic (GPD1)
2. Decanoyl-CoA + Glycerol 3-phosphate => Coenzyme A + LysoPA(10:0/0:0); catalyst: Glycerol-3-phosphate acyltransferase (GPAM), glycerol-3-phosphate acyltransferase
3. LysoPA(10:0/0:0) + Anteisotridecanoyl-CoA => Coenzyme A + PA(10:0/a-13:0); catalyst: 1-Acyl-sn-glycerol-3-phosphate acyltransferase epsilon

Proteins
Glycerol-3-phosphate dehydrogenase [NAD(+)], cytoplasmic (GPD1, P21695); 1-Acyl-sn-glycerol-3-phosphate acyltransferase epsilon (AGPAT5, Q9NUQ2); Phosphatidate cytidylyltransferase 2 (CDS2, O95674); CDP-diacylglycerol--glycerol-3-phosphate 3-phosphatidyltransferase, mitochondrial (PGS1, Q32NB8); Phosphatidylglycerophosphatase and protein-tyrosine phosphatase 1 (PTPMT1, Q8WUK0); Cardiolipin synthase (CRLS1, Q9UJA2); Glycerol-3-phosphate acyltransferase

Genes in the diagram
GPAM

Metabolites
Anteisotridecanoyl-CoA; CDP-DG(19:0/19:0); Coenzyme A; Cytidine monophosphate; Cytidine triphosphate; Decanoyl-CoA; Dihydroxyacetone phosphate; Glycerol 3-phosphate; Hydrogen Ion; LysoPA(10:0/0:0); NAD; NADH; PA(10:0/a-13:0); PG(16:0/16:0); Phosphate; Pyrophosphate; Water

References
PMID 16678169, PMID 21173190, PMID 22409430, PMID 18238778, PMID 16460752, PMID 24549054, PMID 7772607, PMID 14702039, PMID 17974005